Streptomycin biosynthesis in Veillonella parvula (strain ATCC 10790 / DSM 2008 / JCM 12972 / Te3)
Subsystem of Path2Models BMID000000141083, a genome-scale metabolic model of Veillonella parvula (strain ATCC 10790 / DSM 2008 / JCM 12972 / Te3). It holds 1 reaction and 1 gene.
The model assigns no subsystems; reactions are grouped by the KEGG pathway of their KEGG reaction, so a group may be only a fragment of its pathway. Arrows are two-way because the pipeline did not curate directions.

1. alpha-D-Glucose 1-phosphate 1,6-phosphomutase (MNXR53829_i), EC 5.4.2.2, 5.4.2.5
   beta-D-glucose 6-phosphate(2-) <-> alpha-D-glucose 1-phosphate(2-)  (intracellular)
   Genes: Vpar_1545